A KEGG organism pathway
Organism: Chlamydia trachomatis L2b/Ams5 (Prokaryotes > Bacteria > Chlamydiota > Chlamydia)
The steps and any description are KEGG's general ones. This genome's genes are matched to them by orthology.

Reactions
L-Tyrosine => L-Tyrosyl-tRNA(Tyr). ATP + L-Tyrosine + tRNA(Tyr) <=> AMP + Diphosphate + L-Tyrosyl-tRNA(Tyr) (R02918, EC 6.1.1.1). Catalysed by tyrosyl-tRNA synthetase: L2BAMS5_00065.
L-Alanine => L-Alanyl-tRNA. ATP + L-Alanine + tRNA(Ala) <=> AMP + Diphosphate + L-Alanyl-tRNA (R03038, EC 6.1.1.7). Catalysed by alanyl-tRNA synthetase: L2BAMS5_00794.
L-Arginine => L-Arginyl-tRNA(Arg). ATP + L-Arginine + tRNA(Arg) <=> AMP + Diphosphate + L-Arginyl-tRNA(Arg) (R03646, EC 6.1.1.19). Catalysed by arginyl-tRNA synthetase: L2BAMS5_00474.
L-Asparaginyl-tRNA(Asn) => L-Aspartyl-tRNA(Asn). L-Asparaginyl-tRNA(Asn) + L-Glutamate + Orthophosphate + ADP <=> L-Aspartyl-tRNA(Asn) + L-Glutamine + ATP + H2O (R04212, EC 6.3.5.6). Catalysed by aspartyl-tRNA(Asn)/glutamyl-tRNA(Gln) amidotransferase subunit A: L2BAMS5_00004; aspartyl-tRNA(Asn)/glutamyl-tRNA(Gln) amidotransferase subunit B: L2BAMS5_00005; aspartyl-tRNA(Asn)/glutamyl-tRNA(Gln) amidotransferase subunit C: L2BAMS5_00003.
L-Cysteine => L-Cysteinyl-tRNA(Cys). ATP + L-Cysteine + tRNA(Cys) <=> AMP + Diphosphate + L-Cysteinyl-tRNA(Cys) (R03650, EC 6.1.1.16). Catalysed by cysteinyl-tRNA synthetase: L2BAMS5_00832.
Glutaminyl-tRNA => L-Glutamyl-tRNA(Gln). Glutaminyl-tRNA + L-Glutamate + Orthophosphate + ADP <=> L-Glutamyl-tRNA(Gln) + L-Glutamine + ATP + H2O (R03905, EC 6.3.5.7). Catalysed by aspartyl-tRNA(Asn)/glutamyl-tRNA(Gln) amidotransferase subunit A: L2BAMS5_00004; aspartyl-tRNA(Asn)/glutamyl-tRNA(Gln) amidotransferase subunit B: L2BAMS5_00005; aspartyl-tRNA(Asn)/glutamyl-tRNA(Gln) amidotransferase subunit C: L2BAMS5_00003.
Glycine => Glycyl-tRNA(Gly). ATP + Glycine + tRNA(Gly) <=> AMP + Diphosphate + Glycyl-tRNA(Gly) (R03654, EC 6.1.1.14). Catalysed by glycyl-tRNA synthetase: L2BAMS5_00845.
L-Histidine => L-Histidyl-tRNA(His). ATP + L-Histidine + tRNA(His) <=> AMP + Diphosphate + L-Histidyl-tRNA(His) (R03655, EC 6.1.1.21). Catalysed by histidyl-tRNA synthetase: L2BAMS5_00571.
L-Isoleucine => L-Isoleucyl-tRNA(Ile). ATP + L-Isoleucine + tRNA(Ile) <=> AMP + Diphosphate + L-Isoleucyl-tRNA(Ile) (R03656, EC 6.1.1.5). Catalysed by isoleucyl-tRNA synthetase: L2BAMS5_00021.
L-Leucine => L-Leucyl-tRNA. ATP + L-Leucine + tRNA(Leu) <=> AMP + Diphosphate + L-Leucyl-tRNA (R03657, EC 6.1.1.4). Catalysed by leucyl-tRNA synthetase: L2BAMS5_00213.
L-Lysine => L-Lysyl-tRNA. ATP + L-Lysine + tRNA(Lys) <=> AMP + Diphosphate + L-Lysyl-tRNA (R03658, EC 6.1.1.6). Catalysed by lysyl-tRNA synthetase, class II: L2BAMS5_00831.
L-Methionine => L-Methionyl-tRNA. ATP + L-Methionine + tRNA(Met) <=> AMP + Diphosphate + L-Methionyl-tRNA (R03659, EC 6.1.1.10). Catalysed by methionyl-tRNA synthetase: L2BAMS5_00034.
L-Methionyl-tRNA + 10-Formyltetrahydrofolate <=> Tetrahydrofolate + N-Formylmethionyl-tRNA (R03940, EC 2.1.2.9). Catalysed by methionyl-tRNA formyltransferase: L2BAMS5_00557.
L-Phenylalanine => L-Phenylalanyl-tRNA(Phe). ATP + L-Phenylalanine + tRNA(Phe) <=> AMP + Diphosphate + L-Phenylalanyl-tRNA(Phe) (R03660, EC 6.1.1.20). Catalysed by phenylalanyl-tRNA synthetase alpha chain: L2BAMS5_00890; phenylalanyl-tRNA synthetase beta chain: L2BAMS5_00498.
L-Proline => L-Prolyl-tRNA(Pro). ATP + L-Proline + tRNA(Pro) <=> AMP + Diphosphate + L-Prolyl-tRNA(Pro) (R03661, EC 6.1.1.15). Catalysed by prolyl-tRNA synthetase: L2BAMS5_00408.
L-Serine => L-Seryl-tRNA(Ser). ATP + L-Serine + tRNA(Ser) <=> AMP + Diphosphate + L-Seryl-tRNA(Ser) (R03662, EC 6.1.1.11). Catalysed by seryl-tRNA synthetase: L2BAMS5_00770.
L-Threonine => L-Threonyl-tRNA(Thr). ATP + L-Threonine + tRNA(Thr) <=> AMP + Diphosphate + L-Threonyl-tRNA(Thr) (R03663, EC 6.1.1.3). Catalysed by threonyl-tRNA synthetase: L2BAMS5_00609.
L-Tryptophan => L-Tryptophanyl-tRNA(Trp). ATP + L-Tryptophan + tRNA(Trp) <=> AMP + Diphosphate + L-Tryptophanyl-tRNA(Trp) (R03664, EC 6.1.1.2). Catalysed by tryptophanyl-tRNA synthetase: L2BAMS5_00613.
L-Valine => L-Valyl-tRNA(Val). ATP + L-Valine + tRNA(Val) <=> AMP + Diphosphate + L-Valyl-tRNA(Val) (R03665, EC 6.1.1.9). Catalysed by valyl-tRNA synthetase: L2BAMS5_00308.
L-Aspartate => L-Aspartyl-tRNA(Asp). tRNA(Asp) + L-Aspartate + ATP <=> L-Aspartyl-tRNA(Asp) + Diphosphate + AMP (R05577, EC 6.1.1.12). Catalysed by aspartyl-tRNA synthetase: L2BAMS5_00570.
L-Glutamate => L-Glutamyl-tRNA(Glu). tRNA(Glu) + L-Glutamate + ATP <=> L-Glutamyl-tRNA(Glu) + Diphosphate + AMP (R05578, EC 6.1.1.17). Catalysed by glutamyl-tRNA synthetase: L2BAMS5_00465.
L-Serine => L-Seryl-tRNA(Sec). ATP + L-Serine + tRNA(Sec) <=> AMP + Diphosphate + L-Seryl-tRNA(Sec) (R08218, EC 6.1.1.11). Catalysed by seryl-tRNA synthetase: L2BAMS5_00770.

Other genes on the map
L2BAMS5_00182: tRNA-Ala [K14218]
L2BAMS5_00669: tRNA-Ala [K14218]
L2BAMS5_00490: tRNA-Arg [K14219]
L2BAMS5_00633: tRNA-Arg [K14219]
L2BAMS5_00690: tRNA-Arg [K14219]
L2BAMS5_00039: tRNA-Asn [K14220]
L2BAMS5_00226: tRNA-Asp [K14221]
L2BAMS5_00804: tRNA-Cys [K14222]
L2BAMS5_00848: tRNA-Gln [K14223]
L2BAMS5_00714: tRNA-Glu [K14224]
L2BAMS5_00719: tRNA-Gly [K14225]
L2BAMS5_00748: tRNA-Gly [K14225]
L2BAMS5_00781: tRNA-His [K14226]
L2BAMS5_00181: tRNA-Ile [K14227]
L2BAMS5_00486: tRNA-Leu [K14228]
L2BAMS5_00494: tRNA-Leu [K14228]
L2BAMS5_00530: tRNA-Leu [K14228]
L2BAMS5_00566: tRNA-Ser [K14228]
L2BAMS5_00922: tRNA-Leu [K14228]
L2BAMS5_00713: tRNA-Lys [K14229]
L2BAMS5_00210: tRNA-Met [K14230]
L2BAMS5_00211: tRNA-Met [K14230]
L2BAMS5_00336: tRNA-Met [K14230]
L2BAMS5_00437: tRNA-Phe [K14231]
L2BAMS5_00062: tRNA-Pro [K14232]
L2BAMS5_00663: tRNA-Pro [K14232]
L2BAMS5_00369: tRNA-Ser [K14233]
L2BAMS5_00430: tRNA-Ser [K14233]
L2BAMS5_00522: tRNA-Ser [K14233]
L2BAMS5_00891: tRNA-Ser [K14233]
L2BAMS5_00144: tRNA-Thr [K14234]
L2BAMS5_00330: tRNA-Thr [K14234]
L2BAMS5_00710: tRNA-Thr [K14234]
L2BAMS5_00328: tRNA-Trp [K14235]
L2BAMS5_00145: tRNA-Tyr [K14236]
L2BAMS5_00227: tRNA-Val [K14237]
L2BAMS5_00883: tRNA-Val [K14237]

This pathway is Aminoacyl-tRNA biosynthesis - Chlamydia trachomatis L2b/Ams5.
KEGG pathway ctlz00970
Class: Genetic Information Processing > Translation
